1496.3067.PATRIC.KEGGprot.bhi (csbl/cdifficile_diet_interactions): Glycine, serine and threonine metabolism
Organism: an organism or community that the file does not name
20 reactions and 31 genes.
The model file names no subsystems; reactions are grouped by the subsystem or pathway that their identifiers have in BiGG, VMH, KEGG or MetaCyc, so a group may be only a fragment of its pathway.
The model names genes by KEGG entries, such as cdf:CD630_09950. These are probably homologs, not this organism's own genes.

1. Phosphoglycerate Dehydrogenase (rxn31801_c), EC 1.1.1.95
   3-Phosphoglycerate + NAD <-> 3-Phosphonooxypyruvate + NADH + H+  (cytosol)
   Genes: cdf:CD630_09950 or lku:APS55_04210

2. L-O-Phosphoserine phosphohydrolase (rxn30983_c), EC 3.1.3.3
   phosphoserine + H2O -> Phosphate + L-Serine  (cytosol)
   Genes: fpl:Ferp_0598 or pdc:CDIF630_02014

3. L-Serine Ammonia-Lyase (rxn32961_c), EC 4.2.1.13, 4.3.1.17, 4.3.1.19
   L-Serine -> NH3 + Pyruvate  (cytosol)
   Genes: cdf:CD630_25140 or cdf:CD630_32220

4. Serine--Pyruvate Aminotransferase (rxn33642_c), EC 2.6.1.51
   Pyruvate + L-Serine <-> L-Alanine + Hydroxypyruvate  (cytosol)
   Genes: cex:CSE_12940 or pcl:Pcal_1612

5. Serine--Glyoxylate Aminotransferase (rxn33134_c), EC 2.6.1.45
   Glyoxalate + L-Serine <-> Hydroxypyruvate + Glycine  (cytosol)
   Genes: cex:CSE_12940 or pcl:Pcal_1612

6. 5,10-Methylenetetrahydrofolate:glycine hydroxymethyltransferase (rxn38130_c), EC 2.1.2.1
   L-Serine + Tetrahydrofolate <-> H2O + Glycine + 5-10-Methylenetetrahydrofolate  (cytosol)
   Genes: cdf:CD630_28340 or cdf:CD630_27260

7. Glycine Transaminase (rxn35212_c), EC 2.6.1.4, 2.6.1.44
   L-Glutamate + Glyoxalate <-> 2-Oxoglutarate + Glycine  (cytosol)
   Genes: cex:CSE_12940 or pcl:Pcal_1612

8. L-2,4-diaminobutyrate:2-oxoglutarate 4-aminotransferase (rxn04786_c), EC 2.6.1.-, 2.6.1.76
   L-Aspartate4-semialdehyde + L-Glutamate <-> L-2,4-Diaminobutyrate + 2-Oxoglutarate  (cytosol)
   Genes: pbh:AAW51_2718 or masy:DPH57_09155

9. Rxn0-5234.M.Chlamyexp.L-Allo-Threonine (rxn38981_c), EC 4.1.2.48, 4.1.2.49, 4.1.2.5
   L-Allothreonine <-> Glycine + Acetaldehyde  (cytosol)
   Genes: cdc:CD196_2431

10. Threonine Aldolase (rxn35214_c), EC 4.1.2.5
   L-Threonine <-> Glycine + Acetaldehyde  (cytosol)
   Genes: cdc:CD196_2431

11. R09800 (rxn16641_c), EC 3.5.4.44
   Ectoine + H2O <-> (2S)-2-acetamido-4-aminobutanoate  (cytosol)
   Genes: keb:GXN75_13265 or bco:Bcell_3360 or amt:Amet_1194

12. Aspartate Kinase (rxn27724_c), EC 2.7.2.4
   ATP + L-Aspartate <-> 4-Phospho-L-aspartate + ADP  (cytosol)
   Genes: cdf:CD630_13220 or cdf:CD630_20540

13. Aspartate-Semialdehyde Dehydrogenase (rxn33374_c), EC 1.2.1.11
   NADPH + H+ + 4-Phospho-L-aspartate <-> NADP + Phosphate + L-Aspartate4-semialdehyde  (cytosol)
   Genes: cdf:CD630_32240 or kci:CKCE_0405

14. Homoserine Dehydrogenase (rxn27933_c), EC 1.1.1.3
   L-Homoserine + NAD <-> NADH + H+ + L-Aspartate4-semialdehyde  (cytosol)
   Genes: cfu:CFU_2457 or cdf:CD630_15800 or cdc:CD196_1025

15. Homoserine Dehydrogenase (rxn27932_c), EC 1.1.1.3
   NADP + L-Homoserine <-> NADPH + H+ + L-Aspartate4-semialdehyde  (cytosol)
   Genes: cfu:CFU_2457 or cdf:CD630_15800 or cdc:CD196_1025

16. ATP:L-homoserine O-phosphotransferase (rxn38153_c), EC 2.7.1.39
   ATP + L-Homoserine -> ADP + H+ + O-Phospho-L-homoserine  (cytosol)
   Genes: hsw:Hsw_PA0101 or cdf:CD630_21190

17. O-Phospho-L-homoserine phospho-lyase (adding water) (rxn31088_c), EC 4.2.3.1, 4.2.99.2
   O-Phospho-L-homoserine + H2O -> Phosphate + L-Threonine  (cytosol)
   Genes: bcg:BCG9842_B3356 or cdc:CD196_1982

18. L-Threonine:NAD+ oxidoreductase (rxn33043_c), EC 1.1.1.103
   L-Threonine + NAD <-> L-2-Amino-acetoacetate + NADH + H+  (cytosol)
   Genes: fek:C1H87_02770

19. Creatine amidinohydrolase (rxn01142_c), EC 3.5.3.3
   Creatine + H2O -> Sarcosine + Urea  (cytosol)
   Genes: cfn:CFAL_02435 or apm:HIMB5_00002710

20. D-Serine Ammonia-Lyase (rxn32727_c), EC 4.3.1.18
   D-Serine -> NH3 + Pyruvate  (cytosol)
   Genes: kpr:KPR_0872

Genes: pbh:AAW51_2718, masy:DPH57_09155, cdf:CD630_25140, cdf:CD630_32220, fek:C1H87_02770, cdf:CD630_09950, lku:APS55_04210, fpl:Ferp_0598, pdc:CDIF630_02014, cdf:CD630_28340, cdf:CD630_27260, keb:GXN75_13265, bco:Bcell_3360, amt:Amet_1194, bcg:BCG9842_B3356, cdc:CD196_1982, cdf:CD630_13220, cdf:CD630_20540, cfu:CFU_2457, cdf:CD630_15800, cdc:CD196_1025, hsw:Hsw_PA0101, cdf:CD630_21190, cdf:CD630_32240, kci:CKCE_0405, cex:CSE_12940, pcl:Pcal_1612, cfn:CFAL_02435, apm:HIMB5_00002710, kpr:KPR_0872, cdc:CD196_2431